# De Novo Triacylglycerol Biosynthesis TG(i-21:0/13:0/20:0) (SMP0040775, PW041679)

Organism: Homo sapiens
Category: Metabolic

## Summary
A triglyceride (TG, triacylglycerol, TAG, or triacylglyceride) is an ester derived from glycerol and three fatty acids. Triglycerides are the main constituents of body fat in humans and other animals, as well as vegetable fat. They are also present in the blood to enable the bidirectional transference of adipose fat and blood glucose from the liver, and are a major component of human skin oils. (Wikipedia) De novo biosynthesis of triglycerides is also known as the phosphatidic acid pathway, and it is mainly associated with the liver and adipose tissue. All membrane-localized enzymes are coloured dark green in the image. First, dihydroxyacetone phosphate (or glycerone phosphate) from glycolysis is used by the cytosolic enzyme glycerol-3-phosphate dehydrogenase [NAD(+)] to synthesize sn-glycerol 3-phosphate. Second, the mitochondrial outer membrane enzyme glycerol-3-phosphate acyltransferase esterifies an acyl-group to the sn-1 position of sn-glycerol 3-phosphate to form 1-acyl-sn-glycerol 3-phosphate (lysophosphatidic acid or LPA). The next three steps are localized to the endoplasmic reticulum membrane. The enzyme 1-acyl-sn-glycerol-3-phosphate acyltransferase converts LPA into phosphatidic acid (1,2-diacyl-sn-glycerol 3-phosphate) by esterifying an acyl-group to the sn-2 position of the glycerol backbone. Next, magnesium-dependent phosphatidate phosphatase catalyzes the conversion of phosphatidic acid into diacylglycerol. Last, the enzyme diacylglycerol O-acyltransferase synthesizes triacylglycerol from diacylglycerol and a fatty acyl-CoA.

## Proteins
Glycerol-3-phosphate acyltransferase 1, mitochondrial (GPAM, Q9HCL2); Glycerol-3-phosphate dehydrogenase [NAD(+)], cytoplasmic (GPD1, P21695); 1-acyl-sn-glycerol-3-phosphate acyltransferase alpha (AGPAT1, Q99943); Diacylglycerol O-acyltransferase 1 (DGAT1, O75907); Phosphatidate phosphatase LPIN1 (LPIN1, Q14693)

## Metabolites
Coenzyme A; DG(i-21:0/13:0/0:0); Dihydroxyacetone phosphate; Eicosanoyl-CoA; Glycerol 3-phosphate; Hydrogen Ion; Isoheneicosanoyl-CoA; LPA(i-21:0/0:0); NAD; NADH; PA(i-21:0/13:0); Phosphate; TG(i-21:0/13:0/20:0); Tridecanoyl-CoA; Water

## Reactions and transport
1. NADH + Dihydroxyacetone phosphate + Hydrogen Ion => NAD + Glycerol 3-phosphate; enzyme: Glycerol-3-phosphate dehydrogenase [NAD(+)], cytoplasmic (GPD1)
2. Isoheneicosanoyl-CoA + Glycerol 3-phosphate => Coenzyme A + LPA(i-21:0/0:0); enzyme: Glycerol-3-phosphate acyltransferase 1, mitochondrial (GPAM)
3. LPA(i-21:0/0:0) + Tridecanoyl-CoA => Coenzyme A + PA(i-21:0/13:0); enzyme: 1-acyl-sn-glycerol-3-phosphate acyltransferase alpha (AGPAT1)
4. Water + PA(i-21:0/13:0) => DG(i-21:0/13:0/0:0) + Phosphate; enzyme: Phosphatidate phosphatase LPIN1 (LPIN1)
5. DG(i-21:0/13:0/0:0) + Eicosanoyl-CoA => TG(i-21:0/13:0/20:0) + Coenzyme A; enzyme: Diacylglycerol O-acyltransferase 1 (DGAT1)

## Linked pathways
Glycolysis via Dihydroxyacetone phosphate

## References
PMID 18238778, PMID 21873652, PMID 16214399, PMID 8944226, PMID 24549054, PMID 7772607, PMID 14702039, PMID 17974005